One subsystem of Path2Models BMID000000141652, a genome-scale metabolic model of Nitrobacter hamburgensis (strain X14 / DSM 10229): 19 reactions and 26 genes.
The model assigns no subsystems; reactions are grouped by the KEGG pathway of their KEGG reaction, so a group may be only a fragment of its pathway. Arrows are two-way because the pipeline did not curate directions.

1. pyruvate:pyruvate acetaldehydetransferase (decarboxylating), EC 2.2.1.6, 4.1.3.18
   H(+) + 2 pyruvate <-> CO(2) + 2-acetyllactate  (intracellular)
   Genes: Nham_2721 or Nham_2722 or MetaCyc_GHP7_2768_MONOMER or MetaCyc_GHP7_2767_MONOMER

2. 2,3-Dihydroxy-3-methylbutanoate:NADP+ oxidoreductase (isomerizing), EC 1.1.1.86
   H(+) + 2-acetyllactate + NADPH <-> NADP(+) + 2,3-dihydroxy-3-methylbutanoate  (intracellular)
   Genes: Nham_2720 or MetaCyc_GHP7_2766_MONOMER

3. 2,3-Dihydroxy-3-methylbutanoate hydro-lyase, EC 4.2.1.9
   2,3-dihydroxy-3-methylbutanoate <-> H2O + 3-methyl-2-oxobutanoate  (intracellular)
   Genes: Nham_0169 or MetaCyc_GHP7_171_MONOMER

4. L-Valine:2-oxoglutarate aminotransferase, EC 2.6.1.42, 2.6.1.6
   3-methyl-2-oxobutanoate + L-glutamate <-> L-valine zwitterion + 2-oxoglutarate  (intracellular)
   Genes: Nham_3139 or MetaCyc_GHP7_3190_MONOMER

5. 5,10-Methylenetetrahydrofolate:3-methyl-2-oxobutanoate hydroxymethyltransferase, EC 2.1.2.11
   (6R)-5,10-methylenetetrahydrofolate + H2O + 3-methyl-2-oxobutanoate <-> (6S)-5,6,7,8-tetrahydrofolate + 2-dehydropantoate  (intracellular)
   Genes: Nham_1683 or MetaCyc_GHP7_1710_MONOMER

6. (R)-Pantoate:NADP+ 2-oxidoreductase, EC 1.1.1.169
   H(+) + NADPH + 2-dehydropantoate <-> NADP(+) + (R)-pantoate  (intracellular)
   Genes: Nham_0186 or MetaCyc_GHP7_189_MONOMER

7. (R)-Pantoate:beta-alanine ligase (AMP-forming), EC 6.3.2.1
   H(+) + diphosphate(3-) + AMP + (R)-pantothenate <-> beta-alanine zwitterion + ATP + (R)-pantoate  (intracellular)
   Genes: Nham_2423 or MetaCyc_GHP7_2463_MONOMER

8. Pantothenate amidohydrolase, EC 3.5.1.22
   H2O + (R)-pantothenate <-> beta-alanine zwitterion + (R)-pantoate  (intracellular)
   Genes: Nham_2423

9. N-[(R)-4'-Phosphopantothenoyl]-L-cysteine carboxy-lyase, EC 4.1.1.36
   H(+) + N-[(R)-4-phosphonatopantothenoyl]-L-cysteinate <-> CO(2) + D-pantetheine 4'-phosphate  (intracellular)
   Genes: Nham_0051 or MetaCyc_GHP7_51_MONOMER

10. ATP:pantothenate 4'-phosphotransferase, EC 2.7.1.33, 2.7.1.34
   H(+) + D-pantetheine 4'-phosphate + ADP <-> pantetheine + ATP  (intracellular)
   Genes: Nham_0128

11. ATP:pantetheine-4'-phosphate adenylyltransferase, EC 2.7.7.3
   H(+) + ATP + D-pantetheine 4'-phosphate <-> diphosphate(3-) + 3'-dephospho-CoA(2-)  (intracellular)
   Genes: Nham_1766 or MetaCyc_GHP7_1793_MONOMER

12. ATP:dephospho-CoA 3'-phosphotransferase, EC 2.7.1.24
   H(+) + CoA + ADP <-> ATP + 3'-dephospho-CoA(2-)  (intracellular)
   Genes: Nham_0114 or MetaCyc_GHP7_115_MONOMER

13. Dephospho-CoA nucleotidohydrolase, EC 3.6.1.9
   H2O + 3'-dephospho-CoA(2-) <-> 2 H(+) + AMP + D-pantetheine 4'-phosphate  (intracellular)
   Genes: Nham_1766

14. [Acyl-carrier-protein] 4'-pantetheine-phosphohydrolase, EC 3.1.4.14
   H2O + holo-[acyl-carrier protein] <-> apo-[acyl-carrier protein] + D-pantetheine 4'-phosphate  (intracellular)

15. CoA:apo-[acyl-carrier-protein] pantetheinephosphotransferase, EC 2.7.8.-, 2.7.8.7
   CoA + apo-[acyl-carrier protein] <-> adenosine 3',5'-bisphosphate + holo-[acyl-carrier protein]  (intracellular)
   Genes: Nham_2253 or MetaCyc_GHP7_2292_MONOMER

16. (R)-4'-Phosphopantothenate:L-cysteine ligase, EC 6.3.2.5
   H(+) + diphosphate(3-) + AMP + N-[(R)-4-phosphonatopantothenoyl]-L-cysteinate <-> ATP + (R)-4'-phosphopantothenate + L-cysteine zwitterion  (intracellular)
   Genes: Nham_0051

17. (R)-4'-Phosphopantothenate:L-cysteine ligase, EC 6.3.2.5
   (R)-4'-phosphopantothenate + L-cysteine zwitterion + CTP(3-) <-> H(+) + diphosphate(3-) + CMP + N-[(R)-4-phosphonatopantothenoyl]-L-cysteinate  (intracellular)
   Genes: Nham_0051 or MetaCyc_GHP7_51_MONOMER

18. ATP:pantothenate 4'-phosphotransferase, EC 2.7.1.33
   H(+) + N-[(R)-4-phosphonatopantothenoyl]-L-cysteinate + ADP <-> ATP + N-[(R)-pantothenoyl]-L-cysteinate  (intracellular)
   Genes: Nham_0128

19. ATP:pantothenate 4'-phosphotransferase, EC 2.7.1.33
   H(+) + (R)-4'-phosphopantothenate + ADP <-> ATP + (R)-pantothenate  (intracellular)
   Genes: Nham_0128 or MetaCyc_GHP7_129_MONOMER

Genes: Nham_3139, MetaCyc_GHP7_3190_MONOMER, Nham_0169, MetaCyc_GHP7_171_MONOMER, Nham_2721, Nham_2722, MetaCyc_GHP7_2768_MONOMER, MetaCyc_GHP7_2767_MONOMER, Nham_2423, MetaCyc_GHP7_2463_MONOMER, Nham_0114, MetaCyc_GHP7_115_MONOMER, Nham_2253, MetaCyc_GHP7_2292_MONOMER, Nham_0128, Nham_0051, MetaCyc_GHP7_51_MONOMER, MetaCyc_GHP7_129_MONOMER, Nham_0186, MetaCyc_GHP7_189_MONOMER, Nham_1683, MetaCyc_GHP7_1710_MONOMER, Nham_2720, MetaCyc_GHP7_2766_MONOMER, Nham_1766, MetaCyc_GHP7_1793_MONOMER

Subsystem: Pantothenate and CoA biosynthesis